Riboflavin metabolism in Corynebacterium testudinoris
Subsystem of KBase model GCF_001021045.1, a genome-scale metabolic model of Corynebacterium testudinoris. It holds 9 reactions and 5 genes.
The model file names no subsystems; reactions are grouped by the subsystem or pathway that their identifiers have in BiGG, VMH, KEGG or MetaCyc, so a group may be only a fragment of its pathway.

reaction | equation | compartment | EC | gene rule | PMID
D-ribulose 5-phosphate formate-lyase (L-3,4-dihydroxybutan-2-one 4-phosphate-forming) | D-Ribulose5-phosphate -> Formate + H+ + 3-4-dihydroxy-2-butanone4-phosphate | cytosol | 4.1.99.12 | CTEST_RS07065 | -
5-amino-6-(D-ribitylamino)uracil butanedionetransferase | 4--1-D-Ribitylamino-5-aminouracil + 3-4-dihydroxy-2-butanone4-phosphate <-> 2 H2O + Phosphate + H+ + 6-7-Dimethyl-8--1-D-ribityllumazine | cytosol | 2.5.1.78 | CTEST_RS07060 | -
6,7-Dimethyl-8-(1-D-ribityl)lumazine:6,7-dimethyl-8-(1-D-ribityl)lumazine 2,3-butanediyltransferase | H+ + 2 6-7-Dimethyl-8--1-D-ribityllumazine -> Riboflavin + 4--1-D-Ribitylamino-5-aminouracil | cytosol | 2.5.1.9 | CTEST_RS07070 | -
ATP:riboflavin 5'-phosphotransferase | ATP + Riboflavin <-> ADP + FMN + H+ | cytosol | 2.7.1.26 | CTEST_RS07950 | -
ATP:FMN adenylyltransferase | ATP + FMN -> PPi + FAD | cytosol | 2.7.7.2 | CTEST_RS07950 | -
GTP 7,8-8,9-dihydrolase (diphosphate-forming) | 3 H2O + GTP -> PPi + Formate + 3 H+ + 2,5-Diamino-6-(5'-phosphoribosylamino)-4-pyrimidineone | cytosol | 3.5.4.25 | CTEST_RS07065 | -
2,5-Diamino-6-hydroxy-4-(5-phosphoribosylamino)-pyrimidine 2-aminohydrolase | H2O + H+ + 2,5-Diamino-6-(5'-phosphoribosylamino)-4-pyrimidineone -> NH3 + 5-Amino-6--5-phosphoribosylaminouracil | cytosol | 3.5.4.26 | CTEST_RS07075 | -
5-amino-6-(5-phosphoribitylamino)uracil:NADP+ 1'-oxidoreductase | NADP + 5-Amino-6--5-phosphoribitylaminouracil <-> NADPH + H+ + 5-Amino-6--5-phosphoribosylaminouracil | cytosol | 1.1.1.193 | CTEST_RS07075 | -
pyrimidine phosphatase | H2O + 5-Amino-6--5-phosphoribitylaminouracil -> Phosphate + 4--1-D-Ribitylamino-5-aminouracil | cytosol | 3.1.3.-, 3.1.3.104 | - | -